Lysine degradation - Cyanobacterium endosymbiont of Epithemia turgida
KEGG pathway ceo00310
Organism: Cyanobacterium endosymbiont of Epithemia turgida (Prokaryotes > Bacteria > Cyanobacteriota > unclassified Cyanobacteria)
The steps and any description are KEGG's general ones. This genome's genes are matched to them by orthology.
Class: Metabolism > Amino acid metabolism

## Reactions
* (S)-2-Hydroxyglutarate => 2-Oxoglutarate. (S)-2-Hydroxyglutarate + Quinone <=> 2-Oxoglutarate + Hydroquinone (R12217, EC 1.1.5.13). Catalysed by (S)-2-hydroxyglutarate dehydrogenase: ETSB_1039.
* Enzyme N6-(dihydrolipoyl)lysine => Enzyme N6-(lipoyl)lysine. Enzyme N6-(dihydrolipoyl)lysine + NAD+ <=> Enzyme N6-(lipoyl)lysine + NADH + H+ (R07618, EC 1.8.1.4). Catalysed by dihydrolipoyl dehydrogenase: lpdA (ETSB_0415).
